A KEGG organism pathway
Organism: Orientia tsutsugamushi Ikeda (Prokaryotes > Bacteria > Alphaproteobacteria > Orientia)
Genes are placed on KEGG's reference pathway by orthology. The organism may not use every step.

## Reactions
* Succinate <=> Fumarate. Quinone + Succinate <=> Hydroquinone + Fumarate (R02164, EC 1.3.5.1). Catalysed by succinate dehydrogenase flavoprotein subunit: sdhA (OTT_1955); succinate dehydrogenase iron-sulfur subunit: sdhB (OTT_1954); succinate dehydrogenase cytochrome b subunit: sdhC (OTT_1957); succinate dehydrogenase membrane anchor subunit: sdhD (OTT_1956).
* Fumarate <=> (S)-Malate. (S)-Malate <=> Fumarate + H2O (R01082, EC 4.2.1.2). Catalysed by fumarate hydratase, class II: fumC (OTT_0850).
* Pyruvate => Phosphoenolpyruvate. ATP + Pyruvate + Orthophosphate <=> AMP + Phosphoenolpyruvate + Diphosphate (R00206, EC 2.7.9.1). Catalysed by pyruvate, orthophosphate dikinase: ppdK (OTT_0390).
* Oxaloacetate => (S)-Malate. (S)-Malate + NAD+ <=> Oxaloacetate + NADH + H+ (R00342, EC 1.1.1.37). Catalysed by malate dehydrogenase: mdh (OTT_1326).
* Succinate => Succinyl-CoA. ATP + Succinate + CoA <=> ADP + Orthophosphate + Succinyl-CoA (R00405, EC 6.2.1.5). Catalysed by succinyl-CoA synthetase alpha subunit: sucD (OTT_1348); succinyl-CoA synthetase beta subunit: sucC (OTT_1349).
* 2-Oxoglutarate => Isocitrate. Isocitrate + NADP+ <=> 2-Oxoglutarate + CO2 + NADPH + H+ (R00267, EC 1.1.1.42). Catalysed by isocitrate dehydrogenase: icd (OTT_1639).
* 10-Formyltetrahydrofolate => 5,10-Methenyltetrahydrofolate. 5,10-Methenyltetrahydrofolate + H2O <=> 10-Formyltetrahydrofolate + H+ (R01655, EC 3.5.4.9). Catalysed by methylenetetrahydrofolate dehydrogenase (NADP+) / methenyltetrahydrofolate cyclohydrolase: folD (OTT_1323).
* 5,10-Methenyltetrahydrofolate => 5,10-Methylenetetrahydrofolate. 5,10-Methylenetetrahydrofolate + NADP+ <=> 5,10-Methenyltetrahydrofolate + NADPH (R01220, EC 1.5.1.5). Catalysed by methylenetetrahydrofolate dehydrogenase (NADP+) / methenyltetrahydrofolate cyclohydrolase: folD.

This pathway is Carbon fixation pathways in prokaryotes - Orientia tsutsugamushi Ikeda.
KEGG pathway ott00720
Class: Metabolism > Energy metabolism
